AGORA2 Staphylococcus aureus M0404: Aminosugar metabolism
Organism: Staphylococcus aureus M0404
13 reactions and 16 genes.

- N-acetylneuraminate => N-acetyl-D-mannosamine + Pyruvate in the cytosol. N-Acetylneuraminate lyase (EC 4.1.3.3), encoded by B962_RS17840.
- N-acetyl-D-mannosamine + ATP => N-acetyl-D-mannosamine 6-phosphate(2-) + ADP + H+ in the cytosol. N-Acetyl-D-Mannosamine Kinase (EC 2.7.1.60), encoded by B962_RS17845.
- N-acetyl-D-mannosamine 6-phosphate(2-) <=> N-acetyl-D-glucosamine 6-phosphate(2-) in the cytosol. N-acetylmannosamine 6-phosphate epimerase (EC 5.1.3.9), encoded by B962_RS17855.
- N-acetyl-D-glucosamine 6-phosphate(2-) + H2O => Acetate + D-Glucosamine 6-phosphate in the cytosol. N-Acetylglucosamine-6-Phosphate Deacetylase (EC 3.5.1.25), encoded by B962_RS06190.
- D-Glucosamine 6-phosphate + H2O => D-Fructose 6-phosphate + Ammonium in the cytosol. Glucosamine-6-Phosphate Deaminase (EC 3.5.99.6), encoded by B962_RS05545.
- D-Fructose 6-phosphate + L-glutamine => D-Glucosamine 6-phosphate + L-glutamate in the cytosol. Glutamine-Fructose-6-Phosphate Transaminase (EC 2.6.1.16), encoded by 1224929.3.1872.peg.
- H2O + UDP-N-acetyl-alpha-D-glucosamine(2-) <=> N-acetyl-D-mannosamine + H+ + UDP in the cytosol. UDP-N-acetyl-D-glucosamine 2-epimerase (Hydrolysis) (EC 3.2.1.183, 5.1.3.14, 5.1.3.7), encoded by B962_RS17110 or B962_RS13435 or B962_RS17065.
- N-Acetyl-D-glucosamine 1-phosphate + H+ + UTP => Diphosphate + UDP-N-acetyl-alpha-D-glucosamine(2-) in the cytosol. UDP-N-Acetylglucosamine Diphosphorylase (EC 2.7.7.23), encoded by 1224929.3.193_5_4.peg.
- UDP-N-acetyl-alpha-D-glucosamine(2-) <=> UDP-N-acetyl-D-mannosamine in the cytosol. UDP-N-acetylglucosamine 2-epimerase (EC 5.1.3.14), encoded by B962_RS17110 or B962_RS17065 or B962_RS13435.
- UDP-N-acetyl-D-mannosamine + Undecaprenyl diphospho N-acetyl-glucosamine <=> N-Acetyl-beta-D-mannosaminyl-1,4-N-acetyl-D- glucosaminyldiphosphoundecaprenol + H+ + UDP in the cytosol. beta-1,4-N-acetylmannosaminyltransferase (EC 2.4.1.187), encoded by B962_RS05870.
- H2O + 2 NAD+ + UDP-N-acetyl-D-mannosamine => 3 H+ + 2 NADH + UDP-N-acetyl-D-mannosaminouronate in the cytosol. UDP-N-acetyl-D-mannosamine oxidoreductase (EC 1.1.1.336), encoded by B962_RS17105.
- UDP-N-acetyl-alpha-D-glucosamine(2-) <=> UDP-N-acetyl-D-galactosamine(2-) in the cytosol. UDP-N-Acetylglucosamine 4-Epimerase (EC 5.1.3.7), encoded by B962_RS16925 or B962_RS17100.
- Phosphoenolpyruvate + UDP-N-acetyl-alpha-D-glucosamine(2-) <=> phosphate + UDP-N-acetyl-3-O-(1-carboxyvinyl)-D-glucosamine in the cytosol. UDP-N-acetylglucosamine 1-carboxyvinyltransferase (EC 2.5.1.7), encoded by B962_RS13500 or B962_RS13380.

Genes: B962_RS17840, B962_RS06190, B962_RS17855, B962_RS17845, B962_RS05545, 1224929.3.1872.peg, B962_RS05870, B962_RS17105, B962_RS17110, B962_RS17065, B962_RS13435, B962_RS16925, B962_RS17100, B962_RS13500, B962_RS13380, 1224929.3.193_5_4.peg